Arginine and proline metabolism in an organism or community that the file does not name
Subsystem of SRR9205982.asm1 (Gibbons-Lab/2021_microbiome_course_data), a genome-scale metabolic model of an organism or community that the file does not name. It holds 26 reactions and 21 genes.
The model file names no subsystems; reactions are grouped by the subsystem or pathway that their identifiers have in BiGG, VMH, KEGG or MetaCyc, so a group may be only a fragment of its pathway.

1. 4-aminobutyrate transaminase (ABTA), EC 2.6.1.19
   4-Aminobutanoate + 2-Oxoglutarate → L-Glutamate + Succinic semialdehyde  (cytosol)
   Genes: k141_79_83

2. Acetylornithine transaminase (ACOTA), EC 2.6.1.11
   N2-Acetyl-L-ornithine + 2-Oxoglutarate ⇌ N-Acetyl-L-glutamate 5-semialdehyde + L-Glutamate  (cytosol)
   Genes: k141_69_142 or k141_79_83

3. N-acetyl-g-glutamyl-phosphate reductase (AGPR), EC 1.2.1.38
   N-Acetyl-L-glutamate 5-semialdehyde + NADP+ + Phosphate ⇌ N-Acetyl-L-glutamyl 5-phosphate + H+ + NADPH  (cytosol)
   Genes: k141_79_111

4. Glutamate 5-kinase (GLU5K), EC 2.7.2.11
   ATP + L-Glutamate → ADP + L-Glutamate 5-phosphate  (cytosol)
   Genes: k141_26_63 or k141_26_64

5. Glutamate-5-semialdehyde dehydrogenase (G5SD), EC 1.2.1.41
   L-Glutamate 5-phosphate + H+ + NADPH → L-Glutamate 5-semialdehyde + NADP+ + Phosphate  (cytosol)
   Genes: k141_26_63

6. L-glutamate 5-semialdehyde dehydratase (spontaneous) (G5SADs)
   L-Glutamate 5-semialdehyde → 1-Pyrroline-5-carboxylate + H2O + H+  (cytosol)
   Genes: none (spontaneous)

7. Pyrroline-5-carboxylate reductase (P5CR), EC 1.5.1.2
   1-Pyrroline-5-carboxylate + 2 H+ + NADPH → NADP+ + L-Proline  (cytosol)
   Genes: k141_101_167

8. Ornithine cyclodeaminase (ORNCD), EC 4.3.1.12
   Ornithine ⇌ Ammonium + L-Proline  (cytosol)
   Genes: k141_79_103

9. Pyrroline-5-carboxylate reductase(nadh) (P5CRx), EC 1.5.1.2, 1.5.99.8
   1-Pyrroline-5-carboxylate + 2 H+ + NADH → NAD+ + L-Proline  (cytosol)
   Genes: k141_101_167

10. Ornithine transaminase (ORNTA), EC 2.6.1.13
   2-Oxoglutarate + Ornithine ⇌ L-Glutamate 5-semialdehyde + L-Glutamate  (cytosol)
   Genes: k141_69_142 or k141_79_83

11. Glutamate 5 semialdehyde dehydrogenase (G5SD2), EC 1.2.1.41
   L-Glutamate 5-phosphate + H+ + NADH → L-Glutamate 5-semialdehyde + NAD+ + Phosphate  (cytosol)
   Genes: k141_26_63

12. Acetylglutamate kinase (ACGK), EC 2.7.2.8
   N-Acetyl-L-glutamate + ATP → N-Acetyl-L-glutamyl 5-phosphate + ADP  (cytosol)
   Genes: k141_79_81

13. Acetylornithine deacetylase (ACODA), EC 3.5.1.14, 3.5.1.16
   N2-Acetyl-L-ornithine + H2O → Acetate + Ornithine  (cytosol)
   Genes: k141_60_48

14. Ornithine carbamoyltransferase (OCBT), EC 2.1.3.3
   Carbamoyl phosphate + Ornithine ⇌ L-Citrulline + H+ + Phosphate  (cytosol)
   Genes: k141_79_82 or k141_91_3

15. Argininosuccinate synthase (ARGSS), EC 6.3.4.5
   L-Aspartate + ATP + L-Citrulline → AMP + N(omega)-(L-Arginino)succinate + H+ + Diphosphate  (cytosol)
   Genes: k141_79_112 or k141_79_79

16. Argininosuccinate lyase (ARGSL), EC 4.3.2.1
   N(omega)-(L-Arginino)succinate ⇌ L-Arginine + Fumarate  (cytosol)
   Genes: k141_79_79

17. Arginine decarboxylase (ARGDC), EC 4.1.1.19
   L-Arginine + H+ → Agmatine + CO2  (cytosol)
   Genes: k141_101_70

18. Agmatinase (AGMT), EC 3.5.3.11
   Agmatine + H2O → Putrescine + Urea  (cytosol)
   Genes: k141_5_169

19. Putrescine Transaminase (PTRCTA), EC 2.6.1.29, 2.6.1.82
   2-Oxoglutarate + Putrescine → 4-Aminobutanal + L-Glutamate  (cytosol)
   Genes: k141_69_142

20. Arginine racemase (ARGR)
   L-Arginine ⇌ D-Arginine  (cytosol)
   Genes: k141_111_40

21. Ornithine Decarboxylase (ORNDC), EC 4.1.1.17
   H+ + Ornithine → CO2 + Putrescine  (cytosol)
   Genes: k141_101_70

22. Aminopeptidase (pro-gly) (AMPTASEPG)
   H2O + L-Prolinylglycine → Glycine + L-Proline  (cytosol)
   Genes: k141_39_59

23. Carbamoyl-phosphate synthase (glutamine-hydrolysing) (CBPS), EC 6.3.5.5
   2 ATP + L-Glutamine + H2O + Bicarbonate → 2 ADP + Carbamoyl phosphate + L-Glutamate + 2 H+ + Phosphate  (cytosol)
   Genes: k141_91_10 or k141_91_11 or k141_91_3 or (k141_91_10 and k141_91_11)

24. L hydroxyproline reductase  NADP (HPROb), EC 1.5.1.12, 1.5.1.2
   L 1 Pyrroline 3 hydroxy 5 carboxylate + 2 H+ + NADPH ⇌ Trans 4 Hydroxy L proline + NADP+  (cytosol)

25. L-1-pyrroline-3-hydroxy-5-carboxylate dehydrogenase (PHCD), EC 1.2.1.88, 1.5.1.12
   L 1 Pyrroline 3 hydroxy 5 carboxylate + 2 H2O + NAD+ → L erythro 4 Hydroxyglutamate + H+ + NADH  (cytosol)

26. L erythro 4 Hydroxyglutamate2 oxoglutarate aminotransferase (EHGLAT), EC 2.6.1.23
   2-Oxoglutarate + L erythro 4 Hydroxyglutamate → 4 Hydroxy 2 oxoglutarate + L-Glutamate  (cytosol)
   Genes: k141_56_24 or k141_5_145

Genes: k141_79_83, k141_79_81, k141_60_48, k141_69_142, k141_5_169, k141_79_111, k141_39_59, k141_101_70, k141_111_40, k141_79_79, k141_79_112, k141_91_10, k141_91_11, k141_91_3, k141_56_24, k141_5_145, k141_26_63, k141_26_64, k141_79_82, k141_79_103, k141_101_167